1496.2748.PATRIC.KEGGprot.bhi (csbl/cdifficile_diet_interactions): Glutathione metabolism
Organism: an organism or community that the file does not name
10 reactions and 10 genes.
The model file names no subsystems; reactions are grouped by the subsystem or pathway that their identifiers have in BiGG, VMH, KEGG or MetaCyc, so a group may be only a fragment of its pathway.
Gene identifiers with a prefix, such as hpaz:K756_11830, appear to be sequence matches in KEGG and can belong to other species.

- R-S-Glutathione + H2O <-> R-S-Cysteinylglycine + L-Glutamate in the cytosol. (5-Glutamyl)-peptide:amino-acid 5-glutamyltransferase (EC 2.3.2.2), encoded by hpaz:K756_11830 or cdf:CD630_15340.
- H2O + GSH <-> L-Glutamate + Cys-Gly in the cytosol. Glutathione Gamma-Glutamylaminopeptidase (EC 2.3.2.2, 3.4.19.13), encoded by hpaz:K756_11830 or cdf:CD630_15340.
- GSH + L-Amino acid <-> (5-L-Glutamyl)-L-amino acid + Cys-Gly in the cytosol. Glutathione:L-Amino-Acid 5-Glutamyltransferase (EC 2.3.2.2), encoded by hpaz:K756_11830 or cdf:CD630_15340.
- H2O + Cys-Gly <-> Glycine + L-Cysteine in the cytosol. L-cysteinylglycine dipeptidase (EC 3.4.11.1, 3.4.11.2, 3.4.11.23), encoded by cdf:CD630_07080 or cdc:CD196_1162 or ise:JBKA6_1364 or fla:SY85_08705.
- H2O + R-S-Cysteinylglycine <-> R-S-Alanine + Glycine in the cytosol. Cytosol Aminopeptidase (EC 3.4.11.1, 3.4.11.2, 3.4.11.23), encoded by cdf:CD630_07080 or cdc:CD196_1162 or ise:JBKA6_1364 or fla:SY85_08705.
- (5-L-Glutamyl)-L-amino acid <-> 5-Oxoproline + L-Amino acid in the cytosol. (5-L-Glutamyl)-L-amino-acid 5-glutamyltransferase (cyclizing) (EC 2.3.2.4), encoded by cct:CC1_08810.
- gamma-Glutamylcysteine -> 5-Oxoproline + L-Cysteine in the cytosol. (5-L-Glutamyl)-L-amino-acid 5-glutamyltransferase (cyclizing) (EC 2.3.2.4), encoded by cct:CC1_08810.
- Cadaverine + S-Adenosylmethioninamine <-> Aminopropylcadaverine + H+ + 5-Methylthioadenosine in the cytosol. S-adenosylmethioninamine:cadaverine 3-aminopropyltransferase (EC 2.5.1.16), encoded by cdf:CD630_08900.
- H2O2 + 2 GSH -> 2 H2O + Oxidized glutathione in the cytosol. GLUTATHIONE PEROXIDASE 6 (EC 1.11.1.9), encoded by hyh:D3Y59_01250.
- NADPH + H+ + Oxidized glutathione <-> NADP + 2 GSH in the cytosol. Glutathione Reductase (Nadph) (EC 1.6.4.2, 1.8.1.7), encoded by llm:llmg_2331.

Genes: hpaz:K756_11830, cdf:CD630_15340, cct:CC1_08810, cdf:CD630_07080, cdc:CD196_1162, ise:JBKA6_1364, fla:SY85_08705, hyh:D3Y59_01250, cdf:CD630_08900, llm:llmg_2331